One subsystem of AGORA2 Escherichia coli KTE215, a genome-scale metabolic model of Escherichia coli KTE215, version 2.01: 3 reactions and 1 gene.

reaction | equation | compartment | EC | gene rule | PMID
3-fluorocyclohexadiene-cis,cis-1,2-diol-1-carboxylate:NAD+oxidoreductase (decarboxylating) | 3-Fluorocyclohexadiene-cis,cis-1,2-diol-1-carboxylate + Nicotinamide adenine dinucleotide => 3-Fluorocatechol + Carbon dioxide + Nicotinamide adenine dinucleotide - reduced | cytosol | - | WP_000347657.1 | -
4-fluorocyclohexadiene-cis,cis-1,2-diol-1-carboxylate:NAD+oxidoreductase (decarboxylating) | 4-Fluorocyclohexadiene-cis,cis-1,2-diol-1-carboxylate + Nicotinamide adenine dinucleotide <=> 4-Fluorocatechol + Carbon dioxide + Nicotinamide adenine dinucleotide - reduced | cytosol | - | WP_000347657.1 | -
5-Fluorocyclohexadiene-cis,cis-1,2-diol-1-carboxylate:NAD+oxidoreductase (decarboxylating) | 5-Fluorocyclohexadiene-cis,cis-1,2-diol-1-carboxylate + Nicotinamide adenine dinucleotide <=> 4-Fluorocatechol + Carbon dioxide + Nicotinamide adenine dinucleotide - reduced | cytosol | - | WP_000347657.1 | -

Subsystem: Fluorobenzoate degradation